Threonine and Lysine Metabolism in Sutterella wadsworthensis HGA0223
Subsystem of EMBL GEMs Sutterella wadsworthensis HGA0223, a genome-scale metabolic model of Sutterella wadsworthensis HGA0223. It holds 14 reactions and 18 genes.
The model file names no subsystems; reactions are grouped by the subsystem or pathway that their identifiers have in BiGG, VMH, KEGG or MetaCyc, so a group may be only a fragment of its pathway.

- L-Aspartate + ATP <=> 4-Phospho-L-aspartate + ADP in the cytosol. Aspartate kinase (EC 2.7.2.4), encoded by WP_016474492.1.
- L-Aspartate 4-semialdehyde + NADP+ + Phosphate <=> 4-Phospho-L-aspartate + H+ + NADPH in the cytosol. Aspartate-semialdehyde dehydrogenase (EC 1.2.1.11), encoded by WP_016474491.1.
- L-Allo-threonine + NADP+ <=> L-2-Amino-3-oxobutanoate + H+ + NADPH in the cytosol. L-allo-threonine dehydrogenase (EC 1.1.1.381), encoded by I6J16_RS10170.
- L-Homoserine + NADP+ <=> L-Aspartate 4-semialdehyde + H+ + NADPH in the cytosol. Homoserine dehydrogenase (NADPH) (EC 1.1.1.3), encoded by WP_016474493.1.
- L-Aspartate 4-semialdehyde + Pyruvate => 2,3-Dihydrodipicolinate + H+ + 2 H2O in the cytosol. Dihydrodipicolinate synthase, encoded by WP_005428913.1.
- 2,3-Dihydrodipicolinate + H+ + NADPH => NADP+ + 2,3,4,5-Tetrahydrodipicolinate in the cytosol. Dihydrodipicolinate reductase (NADPH) (EC 1.3.1.26), encoded by dapB.
- H2O + Succinyl-CoA + 2,3,4,5-Tetrahydrodipicolinate => CoA + N-Succinyl-2-L-amino-6-oxoheptanedioate in the cytosol. Tetrahydrodipicolinate succinylase (EC 2.3.1.117), encoded by WP_081636810.1.
- 2-Oxoglutarate + N-Succinyl-LL-2,6-diaminoheptanedioate <=> L-Glutamate + N-Succinyl-2-L-amino-6-oxoheptanedioate in the cytosol. Succinyldiaminopimelate transaminase (EC 2.6.1.17), encoded by I6J16_RS06310 or WP_016474158.1.
- ATP + L-Homoserine => ADP + H+ + O-Phospho-L-homoserine in the cytosol. Homoserine kinase (EC 2.7.1.39), encoded by WP_081636812.1.
- H2O + O-Phospho-L-homoserine => Phosphate + L-Threonine in the cytosol. Threonine synthase (EC 4.2.3.1), encoded by I6J16_RS05100 or WP_016474494.1 or WP_016474997.1.
- H2O + N-Succinyl-LL-2,6-diaminoheptanedioate => LL-2,6-Diaminoheptanedioate + Succinate in the cytosol. Succinyl-diaminopimelate desuccinylase (EC 3.5.1.18), encoded by WP_016474874.1.
- LL-2,6-Diaminoheptanedioate <=> Meso-2,6-Diaminoheptanedioate in the cytosol. Diaminopimelate epimerase (EC 5.1.1.7), encoded by dapF.
- Meso-2,6-Diaminoheptanedioate + H+ => CO2 + L-Lysine in the cytosol. Diaminopimelate decarboxylase (EC 4.1.1.20), encoded by lysA or WP_016475368.1.
- H+ + L-Lysine => 1,5-Diaminopentane + CO2 in the cytosol. Lysine decarboxylase (EC 4.1.1.18), encoded by I6J16_RS01630.

Genes: WP_016474491.1, WP_016474492.1, I6J16_RS10170, lysA, WP_016475368.1, dapF, dapB, WP_005428913.1, WP_016474493.1, WP_081636812.1, I6J16_RS01630, WP_016474874.1, I6J16_RS06310, WP_016474158.1, WP_081636810.1, I6J16_RS05100, WP_016474494.1, WP_016474997.1